CG (cumbof/muODE): coumarins biosynthesis (engineered)
Organism: an organism or community that the file does not name
6 reactions and 2 genes.

1. 4-Coumarate:CoA ligase (AMP-forming) (rxn01182_c0), EC 6.2.1.12
   ATP + CoA + 4-Coumarate -> PPi + H+ + AMP + 4-Coumaroyl-CoA  (cytosol)
   Genes: CP102272_1_887
   KEGG R01616; MetaNetX MNXR94998

2. Caffeate:CoA ligase (AMP-forming) (rxn01427_c0), EC 6.2.1.12
   ATP + CoA + Caffeate -> PPi + H+ + AMP + Caffeoyl-CoA  (cytosol)
   Genes: CP102272_1_887
   KEGG R01943; MetaNetX MNXR96446

3. Ferulate:CoA ligase (AMP-forming) (rxn01571_c0), EC 6.2.1.34
   ATP + CoA + Ferulate -> PPi + H+ + AMP + Feruloyl-CoA  (cytosol)
   Genes: CP102272_1_292 or CP102272_1_887
   KEGG R02194; MetaNetX MNXR99582

4. Sinapate:CoA ligase (AMP-forming) (rxn01590_c0), EC 6.2.1.12
   ATP + CoA + Sinapate -> PPi + H+ + AMP + Sinapoyl-CoA  (cytosol)
   Genes: CP102272_1_887
   KEGG R02221; MetaNetX MNXR107386

5. trans-Cinnamate:CoA ligase (AMP-forming) (rxn01613_c0), EC 6.2.1.12
   ATP + CoA + (E)-Cinnamate -> PPi + H+ + AMP + Cinnamoyl-CoA  (cytosol)
   Genes: CP102272_1_887
   KEGG R02255; MetaNetX MNXR107411

6. 4-coumarate:CoA ligase (AMP-forming) (rxn04437_c0), EC 6.2.1.12
   ATP + CoA + 5-Hydroxyferulate -> PPi + AMP + 5-Hydroxyferuloyl-CoA  (cytosol)
   Genes: CP102272_1_887
   KEGG R06583; MetaNetX MNXR110369

Genes: CP102272_1_887, CP102272_1_292